One subsystem of Pseudomonas_mandelii (AuReMe/HoloInteract), a genome-scale metabolic model of Pseudomonas mandelii: 3 reactions and 5 genes.

- (S)-malate ⇌ fumarate + H2O in the cytosol. class II fumarate hydratase, encoded by (K3369_RS05270) or (K3369_RS09270) or (K3369_RS24770).
- an electron-transfer quinone + succinate ⇌ an electron-transfer quinol + fumarate in the cytosol. succinate dehydrogenase iron-sulfur subunit, encoded by K3369_RS22880.
- oxaloacetate + ATP ⇌ CO2 + phosphoenolpyruvate + ADP in the cytosol. phosphoenolpyruvate carboxykinase, encoded by K3369_RS02120.

Subsystem: superpathway of glyoxylate cycle and fatty acid degradation